AGORA2 Escherichia coli KTE205: Transport, periplasmatic (part 2 of 6)
Organism: Escherichia coli KTE205
1137 reactions.

176. L-alanyl-L-glutamine diffusion extracellular to periplasm (ALAGLNtex)
   L-alanyl-L-glutamine [extracellular space] ⇌ L-alanyl-L-glutamine [periplasm]

177. L-alanyl-L-glutamine transport via ABC system, periplasmatic (ALAGLNabcpp)
   L-alanyl-L-glutamine [periplasm] + ATP [cytosol] + H2O [cytosol] → ADP [cytosol] + L-alanyl-L-glutamine [cytosol] + H+ [cytosol] + phosphate [cytosol]

178. L-alanyl-L-glutamate diffusion extracellular to periplasm (ALAGLUtex)
   L-alanyl-L-glutamate [extracellular space] ⇌ L-alanyl-L-glutamate [periplasm]

179. L-alanyl-L-glutamate transport via ABC system, periplasmatic (ALAGLUabcpp)
   L-alanyl-L-glutamate [periplasm] + ATP [cytosol] + H2O [cytosol] → ADP [cytosol] + L-alanyl-L-glutamate [cytosol] + H+ [cytosol] + phosphate [cytosol]

180. L-alanylglycine diffusion extracellular to periplasm (ALAGLYtex)
   L-alanylglycine [extracellular space] ⇌ L-alanylglycine [periplasm]

181. L-alanylglycine transport via ABC system, periplasmatic (ALAGLYabcpp)
   L-alanylglycine [periplasm] + ATP [cytosol] + H2O [cytosol] → ADP [cytosol] + L-alanylglycine [cytosol] + H+ [cytosol] + phosphate [cytosol]

182. L-alanyl-L-histidine diffusion extracellular to periplasm (ALAHIStex)
   L-alanyl-L-histidine [extracellular space] ⇌ L-alanyl-L-histidine [periplasm]

183. L-alanyl-L-histidine transport via ABC system, periplasmatic (ALAHISabcpp)
   L-alanyl-L-histidine [periplasm] + ATP [cytosol] + H2O [cytosol] → ADP [cytosol] + L-alanyl-L-histidine [cytosol] + H+ [cytosol] + phosphate [cytosol]

184. L-alanyl-L-leucine diffusion extracellular to periplasm (ALALEUtex)
   L-alanyl-L-leucine [extracellular space] ⇌ L-alanyl-L-leucine [periplasm]

185. L-alanyl-L-leucine transport via ABC system, periplasmatic (ALALEUabcpp)
   L-alanyl-L-leucine [periplasm] + ATP [cytosol] + H2O [cytosol] → ADP [cytosol] + L-alanyl-L-leucine [cytosol] + H+ [cytosol] + phosphate [cytosol]

186. L-alanyl-L-threonine diffusion extracellular to periplasm (ALATHRtex)
   L-alanyl-L-threonine [extracellular space] ⇌ L-alanyl-L-threonine [periplasm]

187. L-alanyl-L-threonine transport via ABC system, periplasmatic (ALATHRabcpp)
   L-alanyl-L-threonine [periplasm] + ATP [cytosol] + H2O [cytosol] → ADP [cytosol] + L-alanyl-L-threonine [cytosol] + H+ [cytosol] + phosphate [cytosol]

188. D-alanine diffusion extracellular to periplasm (ALA_Dtex)
   D-alanine [extracellular space] ⇌ D-alanine [periplasm]

189. D-Alanine Transport via Proton Symport, periplasmatic (DALAt2rpp)
   D-alanine [periplasm] + H+ [periplasm] ⇌ D-alanine [cytosol] + H+ [cytosol]

190. L-alanine diffusion extracellular to periplasm (ALA_Ltex)
   L-alanine [extracellular space] ⇌ L-alanine [periplasm]

191. Transport of Alanine via Pat4, periplasmatic (ALAPAT4tepp)
   L-alanine [periplasm] ⇌ L-alanine [cytosol]

192. L-alanine transport in via proton symport, periplasmatic (ALAt2pp)
   L-alanine [periplasm] + H+ [periplasm] → L-alanine [cytosol] + H+ [cytosol]

193. Allantoin diffusion extracellular to periplasm (ALLTNtex)
   Allantoin [extracellular space] ⇌ Allantoin [periplasm]

194. Allatoin transport in via proton symport, periplasmatic (ALLTNt2rpp)
   Allantoin [periplasm] + H+ [periplasm] ⇌ Allantoin [cytosol] + H+ [cytosol]

195. 4-Hydroxyalprazolam Glucuronide diffusion extracellular to periplasm (ALPZ_4OH_GLCtex)
   4-Hydroxyalprazolam Glucuronide [extracellular space] ⇌ 4-Hydroxyalprazolam Glucuronide [periplasm]

196. Glucuronate transport in via proton symport 4-Hydroxyalprazolam Glucuronide, periplasmatic (ALPZ_4OH_GLCt2pp)
   4-Hydroxyalprazolam Glucuronide [periplasm] + H+ [periplasm] → 4-Hydroxyalprazolam Glucuronide [cytosol] + H+ [cytosol]

197. beta-glucuronidase reaction product export 4-Hydroxyalprazolam, periplasmatic (ALPZ_4OHtepp)
   4-Hydroxyalprazolam [cytosol] → 4-Hydroxyalprazolam [periplasm]

198. 4-Hydroxyalprazolam diffusion extracellular to periplasm (ALPZ_4OHtex)
   4-Hydroxyalprazolam [extracellular space] ⇌ 4-Hydroxyalprazolam [periplasm]

199. Alpha-Hydroxyalprazolam Glucuronide diffusion extracellular to periplasm (ALPZ_AOH_GLCtex)
   Alpha-Hydroxyalprazolam Glucuronide [extracellular space] ⇌ Alpha-Hydroxyalprazolam Glucuronide [periplasm]

200. Glucuronate transport in via proton symport Alpha-Hydroxyalprazolam Glucuronide, periplasmatic (ALPZ_AOH_GLCt2pp)
   Alpha-Hydroxyalprazolam Glucuronide [periplasm] + H+ [periplasm] → Alpha-Hydroxyalprazolam Glucuronide [cytosol] + H+ [cytosol]

201. beta-glucuronidase reaction product export Alpha-Hydroxyalprazolam, periplasmatic (ALPZ_AOHtepp)
   Alpha-Hydroxyalprazolam [cytosol] → Alpha-Hydroxyalprazolam [periplasm]

202. Alpha-Hydroxyalprazolam diffusion extracellular to periplasm (ALPZ_AOHtex)
   Alpha-Hydroxyalprazolam [extracellular space] ⇌ Alpha-Hydroxyalprazolam [periplasm]

203. Desmethylalfentanil Glucuronide (AM14 Glucuronide) diffusion extracellular to periplasm (AM14_GLCtex)
   Desmethylalfentanil Glucuronide (AM14 Glucuronide) [extracellular space] ⇌ Desmethylalfentanil Glucuronide (AM14 Glucuronide) [periplasm]

204. Glucuronate transport in via proton symport Desmethylalfentanil Glucuronide (AM14 Glucuronide), periplasmatic (AM14_GLCt2pp)
   Desmethylalfentanil Glucuronide (AM14 Glucuronide) [periplasm] + H+ [periplasm] → Desmethylalfentanil Glucuronide (AM14 Glucuronide) [cytosol] + H+ [cytosol]

205. beta-glucuronidase reaction product export Desmethylalfentanil (AM14), periplasmatic (AM14tepp)
   Desmethylalfentanil (AM14) [cytosol] → Desmethylalfentanil (AM14) [periplasm]

206. Desmethylalfentanil (AM14) diffusion extracellular to periplasm (AM14tex)
   Desmethylalfentanil (AM14) [extracellular space] ⇌ Desmethylalfentanil (AM14) [periplasm]

207. beta-glucuronidase reaction product export AM1c (cyclosporine), periplasmatic (AM1CCStepp)
   AM1c (cyclosporine) [cytosol] → AM1c (cyclosporine) [periplasm]

208. AM1c (cyclosporine) diffusion extracellular to periplasm (AM1CCStex)
   AM1c (cyclosporine) [extracellular space] ⇌ AM1c (cyclosporine) [periplasm]

209. AM1c-glucuronide (cyclosporine) diffusion extracellular to periplasm (AM1CGLCtex)
   AM1c-glucuronide (cyclosporine) [extracellular space] ⇌ AM1c-glucuronide (cyclosporine) [periplasm]

210. Glucuronate transport in via proton symport AM1c-glucuronide (cyclosporine), periplasmatic (AM1CGLCt2pp)
   AM1c-glucuronide (cyclosporine) [periplasm] + H+ [periplasm] → AM1c-glucuronide (cyclosporine) [cytosol] + H+ [cytosol]

211. N-(4-Hydroxyphenyl)Propanamide Glucuronide (AM5 Glucuronide) diffusion extracellular to periplasm (AM5_GLCtex)
   N-(4-Hydroxyphenyl)Propanamide Glucuronide (AM5 Glucuronide) [extracellular space] ⇌ N-(4-Hydroxyphenyl)Propanamide Glucuronide (AM5 Glucuronide) [periplasm]

212. Glucuronate transport in via proton symport N-(4-Hydroxyphenyl)Propanamide Glucuronide (AM5 Glucuronide), periplasmatic (AM5_GLCt2pp)
   N-(4-Hydroxyphenyl)Propanamide Glucuronide (AM5 Glucuronide) [periplasm] + H+ [periplasm] → N-(4-Hydroxyphenyl)Propanamide Glucuronide (AM5 Glucuronide) [cytosol] + H+ [cytosol]

213. beta-glucuronidase reaction product export N-(4-Hydroxyphenyl)Propanamide (AM5), periplasmatic (AM5tepp)
   N-(4-Hydroxyphenyl)Propanamide (AM5) [cytosol] → N-(4-Hydroxyphenyl)Propanamide (AM5) [periplasm]

214. N-(4-Hydroxyphenyl)Propanamide (AM5) diffusion extracellular to periplasm (AM5tex)
   N-(4-Hydroxyphenyl)Propanamide (AM5) [extracellular space] ⇌ N-(4-Hydroxyphenyl)Propanamide (AM5) [periplasm]

215. Desmethylnoralfentanil Glucuronide (AM6 Glucuronide) diffusion extracellular to periplasm (AM6_GLCtex)
   Desmethylnoralfentanil Glucuronide (AM6 Glucuronide) [extracellular space] ⇌ Desmethylnoralfentanil Glucuronide (AM6 Glucuronide) [periplasm]

216. Glucuronate transport in via proton symport Desmethylnoralfentanil Glucuronide (AM6 Glucuronide), periplasmatic (AM6_GLCt2pp)
   Desmethylnoralfentanil Glucuronide (AM6 Glucuronide) [periplasm] + H+ [periplasm] → Desmethylnoralfentanil Glucuronide (AM6 Glucuronide) [cytosol] + H+ [cytosol]

217. beta-glucuronidase reaction product export Desmethylnoralfentanil (AM6), periplasmatic (AM6tepp)
   Desmethylnoralfentanil (AM6) [cytosol] → Desmethylnoralfentanil (AM6) [periplasm]

218. Desmethylnoralfentanil (AM6) diffusion extracellular to periplasm (AM6tex)
   Desmethylnoralfentanil (AM6) [extracellular space] ⇌ Desmethylnoralfentanil (AM6) [periplasm]

219. Carboxylamiodarone Glucuronide (M19) diffusion extracellular to periplasm (AMIO_C_GLCtex)
   Carboxylamiodarone Glucuronide (M19) [extracellular space] ⇌ Carboxylamiodarone Glucuronide (M19) [periplasm]

220. Glucuronate transport in via proton symport Carboxylamiodarone Glucuronide (M19), periplasmatic (AMIO_C_GLCt2pp)
   Carboxylamiodarone Glucuronide (M19) [periplasm] + H+ [periplasm] → Carboxylamiodarone Glucuronide (M19) [cytosol] + H+ [cytosol]

221. beta-glucuronidase reaction product export Carboxylamiodarone (M12), periplasmatic (AMIO_Ctepp)
   Carboxylamiodarone (M12) [cytosol] → Carboxylamiodarone (M12) [periplasm]

222. Carboxylamiodarone (M12) diffusion extracellular to periplasm (AMIO_Ctex)
   Carboxylamiodarone (M12) [extracellular space] ⇌ Carboxylamiodarone (M12) [periplasm]

223. Amiodarone Glucuronide (M16) diffusion extracellular to periplasm (AMIO_GLCtex)
   Amiodarone Glucuronide (M16) [extracellular space] ⇌ Amiodarone Glucuronide (M16) [periplasm]

224. Glucuronate transport in via proton symport Amiodarone Glucuronide (M16), periplasmatic (AMIO_GLCt2pp)
   Amiodarone Glucuronide (M16) [periplasm] + H+ [periplasm] → Amiodarone Glucuronide (M16) [cytosol] + H+ [cytosol]

225. beta-glucuronidase reaction product export Amiodarone, periplasmatic (AMIOtepp)
   Amiodarone [cytosol] → Amiodarone [periplasm]

226. Amiodarone diffusion extracellular to periplasm (AMIOtex)
   Amiodarone [extracellular space] ⇌ Amiodarone [periplasm]

227. Amantadine M6 Glucuronide diffusion extracellular to periplasm (AMNTD_M6_GLCtex)
   Amantadine M6 Glucuronide [extracellular space] ⇌ Amantadine M6 Glucuronide [periplasm]

228. Glucuronate transport in via proton symport Amantadine M6 Glucuronide, periplasmatic (AMNTD_M6_GLCt2pp)
   Amantadine M6 Glucuronide [periplasm] + H+ [periplasm] → Amantadine M6 Glucuronide [cytosol] + H+ [cytosol]

229. beta-glucuronidase reaction product export Oxidation Product Of M3 M6, periplasmatic (AMNTD_M6tepp)
   Oxidation Product Of M3 M6 [cytosol] → Oxidation Product Of M3 M6 [periplasm]

230. Oxidation Product Of M3 M6 diffusion extracellular to periplasm (AMNTD_M6tex)
   Oxidation Product Of M3 M6 [extracellular space] ⇌ Oxidation Product Of M3 M6 [periplasm]

231. 4-Aminobenzoylglycine Glucuronide diffusion extracellular to periplasm (AMN_B_GLY_GLCtex)
   4-Aminobenzoylglycine Glucuronide [extracellular space] ⇌ 4-Aminobenzoylglycine Glucuronide [periplasm]

232. Glucuronate transport in via proton symport 4-Aminobenzoylglycine Glucuronide, periplasmatic (AMN_B_GLY_GLCt2pp)
   4-Aminobenzoylglycine Glucuronide [periplasm] + H+ [periplasm] → 4-Aminobenzoylglycine Glucuronide [cytosol] + H+ [cytosol]

233. beta-glucuronidase reaction product export 4-Aminobenzoylglycine, periplasmatic (AMN_B_GLYtepp)
   4-Aminobenzoylglycine [cytosol] → 4-Aminobenzoylglycine [periplasm]

234. 4-Aminobenzoylglycine diffusion extracellular to periplasm (AMN_B_GLYtex)
   4-Aminobenzoylglycine [extracellular space] ⇌ 4-Aminobenzoylglycine [periplasm]

235. L-arabinose diffusion extracellular to periplasm (ARAB_Ltex)
   L-arabinose [extracellular space] ⇌ L-arabinose [periplasm]

236. L-arabinose transport via ABC system, periplasmatic (ARBabcpp), EC 3.6.3.17
   L-arabinose [periplasm] + ATP [cytosol] + H2O [cytosol] → ADP [cytosol] + L-arabinose [cytosol] + H+ [cytosol] + phosphate [cytosol]

237. Arbutin diffusion extracellular to periplasm (ARBTtex)
   Arbutin [extracellular space] ⇌ Arbutin [periplasm]

238. arbutin transport via PEP:Pyr PTS, periplasmatic (ARBTptspp)
   Arbutin [periplasm] + Phosphoenolpyruvate [cytosol] → Arbutin 6-phosphate [cytosol] + Pyruvate [cytosol]

239. L-arginine diffusion extracellular to periplasm (ARG_Ltex)
   L-arginine [extracellular space] ⇌ L-arginine [periplasm]

240. Y+Lat2 Utilized Transport, periplasmatic (r1667pp)
   L-arginine [periplasm] + Ornithine [cytosol] ⇌ L-arginine [cytosol] + Ornithine [periplasm]

241. ornithine transport via ABC system, periplasmatic (ORNabcpp), EC 3.6.3.21
   ATP [cytosol] + H2O [cytosol] + Ornithine [periplasm] → ADP [cytosol] + H+ [cytosol] + Ornithine [cytosol] + phosphate [cytosol]

242. putrescine/ornithine antiporter, periplasmatic (PTRCORNt7pp)
   Ornithine [cytosol] + Putrescine [periplasm] ⇌ Ornithine [periplasm] + Putrescine [cytosol]

243. Ornithine diffusion extracellular to periplasm (ORNtex)
   Ornithine [extracellular space] ⇌ Ornithine [periplasm]

244. putrescine excretion (cytosol to extracellular), periplasmatic (PTRCtex2pp)
   Putrescine [cytosol] → Putrescine [periplasm]

245. Putrescine-ABC transport, periplasmatic (PTRCabcpp), EC 3.6.3.31
   ATP [cytosol] + H2O [cytosol] + Putrescine [periplasm] → ADP [cytosol] + H+ [cytosol] + phosphate [cytosol] + Putrescine [cytosol]

246. putrescine transport in via proton symport, periplasmatic (PTRCt2pp)
   H+ [periplasm] + Putrescine [periplasm] → H+ [cytosol] + Putrescine [cytosol]

247. Putrescine diffusion extracellular to periplasm (PTRCtex)
   Putrescine [extracellular space] ⇌ Putrescine [periplasm]

248. L-asparagine diffusion extracellular to periplasm (ASN_Ltex)
   L-asparagine [extracellular space] ⇌ L-asparagine [periplasm]

249. L-asparagine reversible transport via proton symport, periplasmatic (ASNt2rpp)
   L-asparagine [periplasm] + H+ [periplasm] ⇌ L-asparagine [cytosol] + H+ [cytosol]

250. L-aspartate diffusion extracellular to periplasm (ASP_Ltex)
   L-aspartate [extracellular space] ⇌ L-aspartate [periplasm]

251. L-aspartate transport via ABC system, periplasmatic (ASPabcpp), EC 3.6.3.21
   L-aspartate [periplasm] + ATP [cytosol] + H2O [cytosol] → ADP [cytosol] + L-aspartate [cytosol] + H+ [cytosol] + phosphate [cytosol]

252. Aspartate transport via proton symport (2 H) irreversible, periplasmatic (ASPt2_2ipp)
   L-aspartate [periplasm] + 2 H+ [periplasm] → L-aspartate [cytosol] + 2 H+ [cytosol]

253. L-asparate transport via proton symport (3 H), periplasmatic (ASPt2_3pp)
   L-aspartate [periplasm] + 3 H+ [periplasm] → L-aspartate [cytosol] + 3 H+ [cytosol]

254. beta-glucuronidase reaction product export atorvastatin-acid, periplasmatic (ATVACIDtepp)
   atorvastatin-acid [cytosol] → atorvastatin-acid [periplasm]

255. atorvastatin-acid diffusion extracellular to periplasm (ATVACIDtex)
   atorvastatin-acid [extracellular space] ⇌ atorvastatin-acid [periplasm]

256. atorvastatin-acyl-glucuronide / G2 diffusion extracellular to periplasm (ATVACYLGLUCtex)
   atorvastatin-acyl-glucuronide / G2 [extracellular space] ⇌ atorvastatin-acyl-glucuronide / G2 [periplasm]

257. Glucuronate transport in via proton symport atorvastatin-acyl-glucuronide / G2, periplasmatic (ATVACYLGLUCt2pp)
   atorvastatin-acyl-glucuronide / G2 [periplasm] + H+ [periplasm] → atorvastatin-acyl-glucuronide / G2 [cytosol] + H+ [cytosol]

258. atorvastatin-ether-glucuronide -G1 diffusion extracellular to periplasm (ATVETHGLUCtex)
   atorvastatin-ether-glucuronide -G1 [extracellular space] ⇌ atorvastatin-ether-glucuronide -G1 [periplasm]

259. Glucuronate transport in via proton symport atorvastatin-ether-glucuronide -G1, periplasmatic (ATVETHGLUCt2pp)
   atorvastatin-ether-glucuronide -G1 [periplasm] + H+ [periplasm] → atorvastatin-ether-glucuronide -G1 [cytosol] + H+ [cytosol]

260. atorvastatin-lactone-ether-glucuronide / G3 diffusion extracellular to periplasm (ATVLACGLUCtex)
   atorvastatin-lactone-ether-glucuronide / G3 [extracellular space] ⇌ atorvastatin-lactone-ether-glucuronide / G3 [periplasm]

261. Glucuronate transport in via proton symport atorvastatin-lactone-ether-glucuronide / G3, periplasmatic (ATVLACGLUCt2pp)
   atorvastatin-lactone-ether-glucuronide / G3 [periplasm] + H+ [periplasm] → atorvastatin-lactone-ether-glucuronide / G3 [cytosol] + H+ [cytosol]

262. beta-glucuronidase reaction product export atorvastatin-lactone, periplasmatic (ATVLACtepp)
   atorvastatin-lactone [cytosol] → atorvastatin-lactone [periplasm]

263. atorvastatin-lactone diffusion extracellular to periplasm (ATVLACtex)
   atorvastatin-lactone [extracellular space] ⇌ atorvastatin-lactone [periplasm]

264. Bis-(P-Hydroxy-Phenyl)-Pyridyl-2-Methane Glucuronide diffusion extracellular to periplasm (BHPM_GLCtex)
   Bis-(P-Hydroxy-Phenyl)-Pyridyl-2-Methane Glucuronide [extracellular space] ⇌ Bis-(P-Hydroxy-Phenyl)-Pyridyl-2-Methane Glucuronide [periplasm]

265. Glucuronate transport in via proton symport Bis-(P-Hydroxy-Phenyl)-Pyridyl-2-Methane Glucuronide, periplasmatic (BHPM_GLCt2pp)
   Bis-(P-Hydroxy-Phenyl)-Pyridyl-2-Methane Glucuronide [periplasm] + H+ [periplasm] → Bis-(P-Hydroxy-Phenyl)-Pyridyl-2-Methane Glucuronide [cytosol] + H+ [cytosol]

266. beta-glucuronidase reaction product export (Bis-(P-Hydroxyphenyl)-Pyridyl-2-Methane, periplasmatic (BHPMtepp)
   (Bis-(P-Hydroxyphenyl)-Pyridyl-2-Methane [cytosol] → (Bis-(P-Hydroxyphenyl)-Pyridyl-2-Methane [periplasm]

267. (Bis-(P-Hydroxyphenyl)-Pyridyl-2-Methane diffusion extracellular to periplasm (BHPMtex)
   (Bis-(P-Hydroxyphenyl)-Pyridyl-2-Methane [extracellular space] ⇌ (Bis-(P-Hydroxyphenyl)-Pyridyl-2-Methane [periplasm]

268. beta-glucuronidase reaction product export BILR 355, periplasmatic (BILR_355tepp)
   BILR 355 [cytosol] → BILR 355 [periplasm]

269. BILR 355 diffusion extracellular to periplasm (BILR_355tex)
   BILR 355 [extracellular space] ⇌ BILR 355 [periplasm]

270. BILR M10 diffusion extracellular to periplasm (BILR_M10tex)
   BILR M10 [extracellular space] ⇌ BILR M10 [periplasm]

271. Glucuronate transport in via proton symport BILR M10, periplasmatic (BILR_M10t2pp)
   BILR M10 [periplasm] + H+ [periplasm] → BILR M10 [cytosol] + H+ [cytosol]

272. BILR M12 diffusion extracellular to periplasm (BILR_M12tex)
   BILR M12 [extracellular space] ⇌ BILR M12 [periplasm]

273. Glucuronate transport in via proton symport BILR M12, periplasmatic (BILR_M12t2pp)
   BILR M12 [periplasm] + H+ [periplasm] → BILR M12 [cytosol] + H+ [cytosol]

274. beta-glucuronidase reaction product export BILR M14, periplasmatic (BILR_M14tepp)
   BILR M14 [cytosol] → BILR M14 [periplasm]

275. BILR M14 diffusion extracellular to periplasm (BILR_M14tex)
   BILR M14 [extracellular space] ⇌ BILR M14 [periplasm]

276. BILR M15 diffusion extracellular to periplasm (BILR_M15tex)
   BILR M15 [extracellular space] ⇌ BILR M15 [periplasm]

277. Glucuronate transport in via proton symport BILR M15, periplasmatic (BILR_M15t2pp)
   BILR M15 [periplasm] + H+ [periplasm] → BILR M15 [cytosol] + H+ [cytosol]

278. BILR M16 diffusion extracellular to periplasm (BILR_M16tex)
   BILR M16 [extracellular space] ⇌ BILR M16 [periplasm]

279. Glucuronate transport in via proton symport BILR M16, periplasmatic (BILR_M16t2pp)
   BILR M16 [periplasm] + H+ [periplasm] → BILR M16 [cytosol] + H+ [cytosol]

280. beta-glucuronidase reaction product export BILR M7, periplasmatic (BILR_M7tepp)
   BILR M7 [cytosol] → BILR M7 [periplasm]

281. BILR M7 diffusion extracellular to periplasm (BILR_M7tex)
   BILR M7 [extracellular space] ⇌ BILR M7 [periplasm]

282. Bosentan Glucuronide diffusion extracellular to periplasm (BSN_GLCtex)
   Bosentan Glucuronide [extracellular space] ⇌ Bosentan Glucuronide [periplasm]

283. Glucuronate transport in via proton symport Bosentan Glucuronide, periplasmatic (BSN_GLCt2pp)
   Bosentan Glucuronide [periplasm] + H+ [periplasm] → Bosentan Glucuronide [cytosol] + H+ [cytosol]

284. beta-glucuronidase reaction product export Bosentan, periplasmatic (BSNtepp)
   Bosentan [cytosol] → Bosentan [periplasm]

285. Bosentan diffusion extracellular to periplasm (BSNtex)
   Bosentan [extracellular space] ⇌ Bosentan [periplasm]

286. Biotin diffusion extracellular to periplasm (BTNtex)
   Biotin [extracellular space] ⇌ Biotin [periplasm]

287. Biotin uptake via permease (reversible), periplasmatic (BTNT5rpp)
   Biotin [periplasm] ⇌ Biotin [cytosol]

288. butanesulfonate diffusion extracellular to periplasm (BUTSO3tex)
   butanesulfonate [extracellular space] ⇌ butanesulfonate [periplasm]

289. butanesulfonate transport via ABC system, periplasmatic (BUTSO3abcpp)
   ATP [cytosol] + butanesulfonate [periplasm] + H2O [cytosol] → ADP [cytosol] + butanesulfonate [cytosol] + H+ [cytosol] + phosphate [cytosol]

290. butyrate diffusion extracellular to periplasm (BUTtex)
   Butyrate [extracellular space] ⇌ Butyrate [periplasm]

291. Butyrate Transport via Proton Symport, Reversible, periplasmatic (BUTt2rpp)
   Butyrate [periplasm] + H+ [periplasm] ⇌ Butyrate [cytosol] + H+ [cytosol]

292. Benzamide transport via proton symport, periplasm (BZAMt2rpp)
   Benzamide [periplasm] + H+ [periplasm] ⇌ Benzamide [cytosol] + H+ [cytosol]

293. Benzoic Acid Glucuronide diffusion extracellular to periplasm (BZ_GLCtex)
   Benzoic Acid Glucuronide [extracellular space] ⇌ Benzoic Acid Glucuronide [periplasm]

294. Glucuronate transport in via proton symport Benzoic Acid Glucuronide, periplasmatic (BZ_GLCt2pp)
   Benzoic Acid Glucuronide [periplasm] + H+ [periplasm] → Benzoic Acid Glucuronide [cytosol] + H+ [cytosol]

295. beta-glucuronidase reaction product export Benzoate, periplasmatic (BZtepp)
   benzoate [cytosol] → benzoate [periplasm]

296. benzoate diffusion extracellular to periplasm (BZtex)
   benzoate [extracellular space] ⇌ benzoate [periplasm]

297. chenodeoxycholate diffusion extracellular to periplasm (C02528tex)
   chenodeoxycholate [extracellular space] ⇌ chenodeoxycholate [periplasm]

298. Bile acid transport, chenodeoxycholate, periplasmatic (BIACt2pp)
   chenodeoxycholate [periplasm] + H+ [periplasm] ⇌ chenodeoxycholate [cytosol] + H+ [cytosol]

299. calcium(2+) diffusion extracellular to periplasm (CA2tex), EC 3.6.3.8
   calcium(2+) [extracellular space] ⇌ calcium(2+) [periplasm]

300. Calcium transport via proton antiport, irreversible, periplasmatic (CAt4ipp)
   calcium(2+) [periplasm] + H+ [cytosol] → calcium(2+) [cytosol] + H+ [periplasm]

301. S-carboxy ibuprofen glucuronide diffusion extracellular to periplasm (CARIBUPGLU_Stex)
   S-carboxy ibuprofen glucuronide [extracellular space] ⇌ S-carboxy ibuprofen glucuronide [periplasm]

302. Glucuronate transport in via proton symport (in),S-carboxy ibuprofen glucuronide, periplasmatic (CARIBUPGLU_St2pp)
   S-carboxy ibuprofen glucuronide [periplasm] + H+ [periplasm] → S-carboxy ibuprofen glucuronide [cytosol] + H+ [cytosol]

303. beta-glucuronidase reaction product export,S-carboxy ibuprofen, periplasmatic (CARIBUP_Stepp)
   S-carboxy ibuprofen [cytosol] → S-carboxy ibuprofen [periplasm]

304. S-carboxy ibuprofen diffusion extracellular to periplasm (CARIBUP_Stex)
   S-carboxy ibuprofen [extracellular space] ⇌ S-carboxy ibuprofen [periplasm]

305. Cob(I)alamin diffusion extracellular to periplasm (CBL1tex)
   Cob(I)alamin [extracellular space] ⇌ Cob(I)alamin [periplasm]

306. Cob(1)alamin transport via ABC system, periplasmatic (CBL1abcpp), EC 3.6.3.33
   ATP [cytosol] + Cob(I)alamin [periplasm] + H2O [cytosol] → ADP [cytosol] + Cob(I)alamin [cytosol] + H+ [cytosol] + phosphate [cytosol]

307. Cobalamin secretion, periplasmatic (CBl1tepp)
   Cob(I)alamin [cytosol] → Cob(I)alamin [periplasm]

308. Cob(II)alamin diffusion extracellular to periplasm (CBL2tex)
   Cob(II)alamin [extracellular space] ⇌ Cob(II)alamin [periplasm]

309. Cob(II)alamin transport via ABC system, periplasmatic (CBL2abcpp)
   ATP [cytosol] + Cob(II)alamin [periplasm] + H2O [cytosol] → ADP [cytosol] + Cob(II)alamin [cytosol] + H+ [cytosol] + phosphate [cytosol]

310. Carbamazepine Glucuronide diffusion extracellular to periplasm (CBZ_GLCtex)
   Carbamazepine Glucuronide [extracellular space] ⇌ Carbamazepine Glucuronide [periplasm]

311. Glucuronate transport in via proton symport Carbamazepine Glucuronide, periplasmatic (CBZ_GLCt2pp)
   Carbamazepine Glucuronide [periplasm] + H+ [periplasm] → Carbamazepine Glucuronide [cytosol] + H+ [cytosol]

312. beta-glucuronidase reaction product export Carbamazepine, periplasmatic (CBZtepp)
   Carbamazepine [cytosol] → Carbamazepine [periplasm]

313. Carbamazepine diffusion extracellular to periplasm (CBZtex)
   Carbamazepine [extracellular space] ⇌ Carbamazepine [periplasm]

314. cadmium transport out via ABC system, periplasmatic (CD2abc1pp)
   ATP [cytosol] + Cadmium [cytosol] + H2O [cytosol] → ADP [cytosol] + Cadmium [periplasm] + H+ [cytosol] + phosphate [cytosol]

315. Cadmium diffusion extracellular to periplasm (CD2tex)
   Cadmium [extracellular space] ⇌ Cadmium [periplasm]

316. CD6168 Glucuronide diffusion extracellular to periplasm (CD6168_GLCtex)
   CD6168 Glucuronide [extracellular space] ⇌ CD6168 Glucuronide [periplasm]

317. Glucuronate transport in via proton symport CD6168 Glucuronide, periplasmatic (CD6168_GLCt2pp)
   CD6168 Glucuronide [periplasm] + H+ [periplasm] → CD6168 Glucuronide [cytosol] + H+ [cytosol]

318. beta-glucuronidase reaction product export CD6168, periplasmatic (CD6168tepp)
   CD6168 [cytosol] → CD6168 [periplasm]

319. CD6168 diffusion extracellular to periplasm (CD6168tex)
   CD6168 [extracellular space] ⇌ CD6168 [periplasm]

320. cellobiose diffusion extracellular to periplasm (CELLBtex)
   cellobiose [extracellular space] ⇌ cellobiose [periplasm]

321. cellobiose transport via PEPPyr PTS, periplasmatic (CELBptspp)
   cellobiose [periplasm] + Phosphoenolpyruvate [cytosol] → 6-Phospho-beta-D-glucosyl-(1,4)-D-glucose [cytosol] + Pyruvate [cytosol]

322. L-cysteinylglycine diffusion extracellular to periplasm (CGLYtex)
   L-cysteinylglycine [extracellular space] ⇌ L-cysteinylglycine [periplasm]

323. L-cysteinylglycine transport via ABC system, periplasmatic (CGLYabcpp)
   ATP [cytosol] + L-cysteinylglycine [periplasm] + H2O [cytosol] → ADP [cytosol] + L-cysteinylglycine [cytosol] + H+ [cytosol] + phosphate [cytosol]

324. Chloramphenicol 3-Glucuronide diffusion extracellular to periplasm (CHLPHNCL_GLCtex)
   Chloramphenicol 3-Glucuronide [extracellular space] ⇌ Chloramphenicol 3-Glucuronide [periplasm]

325. Glucuronate transport in via proton symport Chloramphenicol 3-Glucuronide, periplasmatic (CHLPHNCL_GLCt2pp)
   Chloramphenicol 3-Glucuronide [periplasm] + H+ [periplasm] → Chloramphenicol 3-Glucuronide [cytosol] + H+ [cytosol]

326. beta-glucuronidase reaction product export Chloramphenicol, periplasmatic (CHLPHNCLtepp)
   Chloramphenicol [cytosol] → Chloramphenicol [periplasm]

327. Chloramphenicol diffusion extracellular to periplasm (CHLPHNCLtex)
   Chloramphenicol [extracellular space] ⇌ Chloramphenicol [periplasm]

328. Cholate diffusion extracellular to periplasm (CHOLATEtex)
   Cholate [extracellular space] ⇌ Cholate [periplasm]

329. Bile acid transport, cholate, periplasmatic (BIACt1pp)
   Cholate [periplasm] + H+ [periplasm] ⇌ Cholate [cytosol] + H+ [cytosol]

330. Choline diffusion extracellular to periplasm (CHOLtex)
   Choline [extracellular space] ⇌ Choline [periplasm]

331. choline transport via proton symport, reversible, periplasmatic (CHLt2rpp)
   Choline [periplasm] + H+ [periplasm] ⇌ Choline [cytosol] + H+ [cytosol]

332. Citrate diffusion extracellular to periplasm (CITtex)
   Citrate [extracellular space] ⇌ Citrate [periplasm]

333. Citrate transport via succinate antiport, periplasmatic (CITt7pp)
   Citrate [periplasm] + Succinate [cytosol] ⇌ Citrate [cytosol] + Succinate [periplasm]

334. succinate transport via proton symport (2 H), periplasmatic (SUCCt2_2pp)
   2 H+ [periplasm] + Succinate [periplasm] → 2 H+ [cytosol] + Succinate [cytosol]

335. Succinate transport via diffusion, periplasmatic (SUCCtpp)
   Succinate [cytosol] ⇌ Succinate [periplasm]

336. Succintate transport via proton symport (3 H), periplasmatic (SUCCt2_3pp)
   3 H+ [periplasm] + Succinate [periplasm] → 3 H+ [cytosol] + Succinate [cytosol]

337. Succinate diffusion extracellular to periplasm (SUCCtex)
   Succinate [extracellular space] ⇌ Succinate [periplasm]

338. iron (III) dicitrate transport via ABC system, periplasmatic (FEDCabcpp)
   ATP [cytosol] + 2 Citrate [periplasm] + Fe3+ [periplasm] + H2O [cytosol] → ADP [cytosol] + 2 Citrate [cytosol] + Fe3+ [cytosol] + H+ [cytosol] + phosphate [cytosol]

339. Carboxycelecoxib Glucuronide diffusion extracellular to periplasm (CLCXB_C_GLCtex)
   Carboxycelecoxib Glucuronide [extracellular space] ⇌ Carboxycelecoxib Glucuronide [periplasm]

340. Glucuronate transport in via proton symport Carboxycelecoxib Glucuronide, periplasmatic (CLCXB_C_GLCt2pp)
   Carboxycelecoxib Glucuronide [periplasm] + H+ [periplasm] → Carboxycelecoxib Glucuronide [cytosol] + H+ [cytosol]

341. beta-glucuronidase reaction product export Carboxycelecoxib, periplasmatic (CLCXB_Ctepp)
   Carboxycelecoxib [cytosol] → Carboxycelecoxib [periplasm]

342. Carboxycelecoxib diffusion extracellular to periplasm (CLCXB_Ctex)
   Carboxycelecoxib [extracellular space] ⇌ Carboxycelecoxib [periplasm]

343. Celecoxib Glucuronide diffusion extracellular to periplasm (CLCXB_GLCtex)
   Celecoxib Glucuronide [extracellular space] ⇌ Celecoxib Glucuronide [periplasm]

344. Glucuronate transport in via proton symport Celecoxib Glucuronide, periplasmatic (CLCXB_GLCt2pp)
   Celecoxib Glucuronide [periplasm] + H+ [periplasm] → Celecoxib Glucuronide [cytosol] + H+ [cytosol]

345. beta-glucuronidase reaction product export Celecoxib, periplasmatic (CLCXBtepp)
   Celecoxib [cytosol] → Celecoxib [periplasm]

346. Celecoxib diffusion extracellular to periplasm (CLCXBtex)
   Celecoxib [extracellular space] ⇌ Celecoxib [periplasm]

347. beta-glucuronidase reaction product export Clopidogrel Carboxylic Acid, periplasmatic (CLOBI_Ctepp)
   Clopidogrel Carboxylic Acid [cytosol] → Clopidogrel Carboxylic Acid [periplasm]

348. Clopidogrel Carboxylic Acid diffusion extracellular to periplasm (CLOBI_Ctex)
   Clopidogrel Carboxylic Acid [extracellular space] ⇌ Clopidogrel Carboxylic Acid [periplasm]

349. Clopidogrel Acyl-Beta-D-Glucuronide diffusion extracellular to periplasm (CLOBI_GLCtex)
   Clopidogrel Acyl-Beta-D-Glucuronide [extracellular space] ⇌ Clopidogrel Acyl-Beta-D-Glucuronide [periplasm]

350. Glucuronate transport in via proton symport Clopidogrel Acyl-Beta-D-Glucuronide, periplasmatic (CLOBI_GLCt2pp)
   Clopidogrel Acyl-Beta-D-Glucuronide [periplasm] + H+ [periplasm] → Clopidogrel Acyl-Beta-D-Glucuronide [cytosol] + H+ [cytosol]

351. Chloride diffusion extracellular to periplasm (CLtex)
   Chloride [extracellular space] ⇌ Chloride [periplasm]

352. Major Facilitator(MFS) TCDB:2.A.1.14.6, periplasmatic (r2137pp)
   Chloride [periplasm] ⇌ Chloride [cytosol]

353. carbon dioxide diffusion extracellular to periplasm (CO2tex)
   CO2 [extracellular space] ⇌ CO2 [periplasm]

354. CO2 Transporter via Diffusion, periplasmatic (CO2tpp)
   CO2 [periplasm] ⇌ CO2 [cytosol]

355. Co2+ diffusion extracellular to periplasm (COBALT2tex)
   Co2+ [extracellular space] ⇌ Co2+ [periplasm]

356. cobalt transport in/out via permease (no H+), periplasmatic (COBALTt5pp)
   Co2+ [cytosol] ⇌ Co2+ [periplasm]

357. L-Carnitine diffusion extracellular to periplasm (CRNtex)
   L-Carnitine [extracellular space] ⇌ L-Carnitine [periplasm]

358. Carnitine/butyrobetaine antiporter, periplasmatic (CRNt7pp)
   L-Carnitine [periplasm] + gamma-butyrobetaine [cytosol] ⇌ L-Carnitine [cytosol] + gamma-butyrobetaine [periplasm]

359. gamma-butyrobetaine diffusion extracellular to periplasm (GBBTNtex)
   gamma-butyrobetaine [extracellular space] ⇌ gamma-butyrobetaine [periplasm]

360. beta-glucuronidase reaction product export cerivastatin-M1, periplasmatic (CRVSM1tepp)
   cerivastatin-M1 [cytosol] → cerivastatin-M1 [periplasm]

361. cerivastatin-M1 diffusion extracellular to periplasm (CRVSM1tex)
   cerivastatin-M1 [extracellular space] ⇌ cerivastatin-M1 [periplasm]

362. beta-glucuronidase reaction product export cerivastatin-M23, periplasmatic (CRVSM23tepp)
   cerivastatin-M23 [cytosol] → cerivastatin-M23 [periplasm]

363. cerivastatin-M23 diffusion extracellular to periplasm (CRVSM23tex)
   cerivastatin-M23 [extracellular space] ⇌ cerivastatin-M23 [periplasm]

364. cytosine diffusion extracellular to periplasm (CSNtex)
   cytosine [extracellular space] ⇌ cytosine [periplasm]

365. cytosine transport in via proton symport, periplasmatic (CSNt2pp)
   cytosine [periplasm] + H+ [periplasm] → cytosine [cytosol] + H+ [cytosol]

366. crotonobetaine diffusion extracellular to periplasm (CTBTtex)
   crotonobetaine [extracellular space] ⇌ crotonobetaine [periplasm]

367. Crotonobetaine transport, periplasmatic (CTBTtpp)
   crotonobetaine [cytosol] → crotonobetaine [periplasm]

368. Cu2+ diffusion extracellular to periplasm (CU2tex)
   Cu2+ [extracellular space] ⇌ Cu2+ [periplasm]

369. Copper transport via ABC system, periplasmatic (Cuabcpp)
   ATP [cytosol] + Cu2+ [periplasm] + H2O [cytosol] → ADP [cytosol] + Cu2+ [cytosol] + H+ [cytosol] + phosphate [cytosol]

370. Copper export via ATPase, periplasmatic (Cut1pp)
   ATP [cytosol] + Cu2+ [cytosol] + H2O [cytosol] → ADP [cytosol] + Cu2+ [periplasm] + H+ [cytosol] + phosphate [cytosol]